Cardiolipin Biosynthesis CL(18:1(9Z)/22:5(4Z,7Z,10Z,13Z,16Z)/22:6(4Z,7Z,10Z,13Z,16Z,19Z)/14:0) (SMP0293512, PW299138)

Organism: Mus musculus
Category: Metabolite Pathway / Metabolic
Propagated by homology from PW217757

Reactions among these elements
1. Dihydroxyacetone phosphate + NADH => Glycerol 3-phosphate + NAD; enzyme: Glycerol-3-phosphate dehydrogenase [NAD(+)], cytoplasmic (Gpd1)
2. Oleoyl-CoA + Glycerol 3-phosphate => Coenzyme A + LysoPA(18:1(9Z)/0:0); enzyme: Glycerol-3-phosphate acyltransferase (Gpam), glycerol-3-phosphate acyltransferase
3. LysoPA(18:1(9Z)/0:0) + Osbondoyl-CoA => PA(18:1(9Z)/22:5(4Z,7Z,10Z,13Z,16Z)) + Coenzyme A; enzyme: 1-Acyl-sn-glycerol-3-phosphate acyltransferase epsilon (Agpat5)
4. Cytidine triphosphate + PA(18:1(9Z)/22:5(4Z,7Z,10Z,13Z,16Z)) => Pyrophosphate + CDP-DG(18:1(9Z)/22:5(4Z,7Z,10Z,13Z,16Z)); enzyme: Phosphatidate cytidylyltransferase 2 (Cds2)
5. CDP-DG(18:1(9Z)/22:5(4Z,7Z,10Z,13Z,16Z)) + Glycerol 3-phosphate => PGP(18:1(9Z)/22:5(4Z,7Z,10Z,13Z,16Z)) + Cytidine monophosphate; enzyme: CDP-diacylglycerol--glycerol-3-phosphate 3-phosphatidyltransferase, mitochondrial (Pgs1)

Proteins
Glycerol-3-phosphate dehydrogenase [NAD(+)], cytoplasmic (Gpd1, P13707); Glycerol-3-phosphate dehydrogenase [NAD(+)], cytoplasmic (Gpd1, Q5DTS5); 1-Acyl-sn-glycerol-3-phosphate acyltransferase epsilon (Agpat5, Q9D1E8); 1-acyl-sn-glycerol-3-phosphate acyltransferase epsilon (Agpat5, Q8CGN6); Phosphatidate cytidylyltransferase 2 (Cds2, Q99L43); Phosphatidate cytidylyltransferase 2 (Cds2, Q6NSU1); CDP-diacylglycerol--glycerol-3-phosphate 3-phosphatidyltransferase, mitochondrial (Pgs1, Q8BHF7); CDP-diacylglycerol--glycerol-3-phosphate 3-phosphatidyltransferase, mitochondrial (Pgs1, Q8R4R7); Phosphatidylglycerophosphatase and protein-tyrosine phosphatase 1 (Ptpmt1, Q66GT5); Phosphatidylglycerophosphatase and protein-tyrosine phosphatase 1 (Ptpmt1, Q9D622); Glycerol-3-phosphate acyltransferase; Cardiolipin synthase

Genes in the diagram
Gpam, Crls1

Metabolites
CDP-DG(18:1(9Z)/22:5(4Z,7Z,10Z,13Z,16Z)); Coenzyme A; Cytidine monophosphate; Cytidine triphosphate; Dihydroxyacetone phosphate; Glycerol 3-phosphate; Hydrogen Ion; LysoPA(18:1(9Z)/0:0); NAD; NADH; Oleoyl-CoA; Osbondoyl-CoA; PA(18:1(9Z)/22:5(4Z,7Z,10Z,13Z,16Z)); PG(16:0/16:0); PGP(18:1(9Z)/22:5(4Z,7Z,10Z,13Z,16Z)); Phosphate; Pyrophosphate; Water

Summary
Cardiolipin (CL) is an important component of the inner mitochondrial membrane where it constitutes about 20% of the total lipid composition. It is essential for the optimal function of numerous enzymes that are involved in mitochondrial energy metabolism (Wikipedia). Cardiolipin biosynthesis occurs mainly in the mitochondria, but there also exists an alternative synthesis route for CDP-diacylglycerol that takes place in the endoplasmic reticulum. This second route may supplement this pathway. All membrane-localized enzymes are coloured dark green in the image. First, dihydroxyacetone phosphate (or glycerone phosphate) from glycolysis is used by the cytosolic enzyme glycerol-3-phosphate dehydrogenase [NAD(+)] to synthesize sn-glycerol 3-phosphate. Second, the mitochondrial outer membrane enzyme glycerol-3-phosphate acyltransferase esterifies an acyl-group to the sn-1 position of sn-glycerol 3-phosphate to form 1-acyl-sn-glycerol 3-phosphate (lysophosphatidic acid or LPA). Third, the enzyme 1-acyl-sn-glycerol-3-phosphate acyltransferase converts LPA into phosphatidic acid (PA or 1,2-diacyl-sn-glycerol 3-phosphate) by esterifying an acyl-group to the sn-2 position of the glycerol backbone. PA is then transferred to the inner mitochondrial membrane to continue cardiolipin synthesis. Fourth, magnesium-dependent phosphatidate cytidylyltransferase catalyzes the conversion of PA into CDP-diacylglycerol. Fifth, CDP-diacylglycerol--glycerol-3-phosphate 3-phosphatidyltransferase synthesizes phosphatidylglycerophosphate (PGP). Sixth, phosphatidylglycerophosphatase and protein-tyrosine phosphatase dephosphorylates PGP to form phosphatidylglycerol (PG). Last, cardiolipin synthase catalyzes the synthesis of cardiolipin by transferring a phosphatidyl group from a second CDP-diacylglycerol to PG. It requires a divalent metal cation cofactor.

References
PMID 3027100, PMID 3755721, PMID 3015943, PMID 1721057, PMID 16682971, PMID 16141072